Ornithine degradation (cytosolic) in Mus musculus
Subsystem of mitoMAP (inclusive Mouse-GEM GPR patch) (james-os/Metabolic-pipeline), a genome-scale metabolic model of Mus musculus. It holds 4 reactions and 8 genes.

reaction | equation | compartment | EC | gene rule | PMID
ORNDC: ORNDC L-Ornithine --> Putrescine + CO2 | H + L-Ornithine => CO2 + Putrescine | cytosol | 4.1.1.17 | Odc1 or ENSG00000115758 | -
PTRCOX1: PTRCOX1 Putrescine + Oxygen + H2O --> 4-Aminobutyraldehyde + Ammonia + Hydrogen peroxide | H2O + Oxygen + Putrescine => 4-Aminobutyraldehyde + Hydrogen peroxide + Ammonia | cytosol | 1.4.3.10, 1.4.3.22, 1.4.3.6 | Aoc1 or Aoc2 | -
r0464c_mitoMap: r0464c mitoMap 4-Aminobutyraldehyde + NADP+ + H2O --> 4-Aminobutanoate + NADPH + H+ | 4-Aminobutyraldehyde + H2O + NADP => 4-Aminobutanoate + 2 H + NADPH | cytosol | - | Aldh7a1 or Aldh9a1 or ENSG00000164904 or ENSG00000143149 | -
ABUTD: ABUTD 4-Aminobutyraldehyde + NAD+ + H2O --> 4-Aminobutanoate + NADH + H+ | 4-Aminobutyraldehyde + H2O + NAD => 4-Aminobutanoate + 2 H + NADH | cytosol | 1.2.1.-, 1.2.1.19, 1.2.1.3 | Aldh7a1 or Aldh9a1 or ENSG00000164904 or ENSG00000143149 | -